R_intestinalis_L182 (cumbof/muODE): mycolate biosynthesis
Organism: an organism or community that the file does not name
79 reactions and 6 genes.

- ATP + H2CO3 + Propionyl-CoA → Phosphate + H+ + ADP + D-methylmalonyl-CoA in the cytosol. Propanoyl-CoA:carbon-dioxide ligase (ADP-forming) (EC 6.4.1.3), encoded by LR027880_1_2073. KEGG R01859; MetaNetX MNXR103100.
- H+ + NADH + (2E)-Dodecenoyl-[acp] → NAD + Dodecanoyl-ACP in the cytosol. Dodecanoyl-[acyl-carrier protein]:malonyl-CoA C-acyltransferase(decarboxylating, oxoacyl- and enoyl-reducing) (EC 1.3.1.9), encoded by LR027880_1_310. KEGG R04724; MetaNetX MNXR109080.
- H+ + Dodecanoyl-ACP + Malonyl-acyl-carrierprotein- → CO2 + 3-oxotetradecanoyl-acp + ACP in the cytosol. dodecanoyl-[acyl-carrier-protein]:malonyl-[acyl-carrier-protein] C-acyltransferase (decarboxylating) (EC 2.3.1.179, 2.3.1.41), encoded by LR027880_1_312 or LR027880_1_313 or LR027880_1_316. KEGG R04726; MetaNetX MNXR109082.
- NADP + HMA ⇌ H+ + NADPH + 3-oxotetradecanoyl-acp in the cytosol. (3R)-3-Hydroxytetradecanoyl-[acyl-carrier-protein]:NADP+ oxidoreductase (EC 1.1.1.100), encoded by LR027880_1_312. KEGG R04566; MetaNetX MNXR94944.
- Acetyl-CoA + ACP ⇌ CoA + Acetyl-ACP in the cytosol. acetyl-CoA:[acyl-carrier-protein] S-acetyltransferase (EC 2.3.1.180), encoded by LR027880_1_312 or LR027880_1_316. KEGG R01624; MetaNetX MNXR95376.
- H+ + Malonyl-acyl-carrierprotein- + Acetyl-ACP → CO2 + Acetoacetyl-ACP + ACP in the cytosol. Acyl-[acyl-carrier-protein]:malonyl-[acyl-carrier-protein] C-acyltransferase (decarboxylating) (EC 2.3.1.179, 2.3.1.41), encoded by LR027880_1_312 or LR027880_1_313 or LR027880_1_316. KEGG R04355; MetaNetX MNXR100912.
- NADP + (R)-3-Hydroxybutanoyl-[acyl-carrier protein] ⇌ H+ + NADPH + Acetoacetyl-ACP in the cytosol. (3R)-3-Hydroxybutanoyl-[acyl-carrier protein]:NADP+ oxidoreductase (EC 1.1.1.100), encoded by LR027880_1_312. KEGG R04533; MetaNetX MNXR94951.
- Malonyl-CoA + ACP → CoA + Malonyl-acyl-carrierprotein- in the cytosol. Malonyl-CoA:[acyl-carrier-protein] S-malonyltransferase (EC 2.3.1.39), encoded by LR027880_1_311 or LR027880_1_312. KEGG R01626; MetaNetX MNXR101421.
- H+ + Octanoyl-ACP + Malonyl-acyl-carrierprotein- → CO2 + 3-oxodecanoyl-acp + ACP in the cytosol. Octanoyl-[acyl-carrier protein]:malonyl-[acyl-carrier-protein] C-acyltransferase (decarboxylating) (EC 2.3.1.179, 2.3.1.41), encoded by LR027880_1_312 or LR027880_1_313 or LR027880_1_316. KEGG R04960; MetaNetX MNXR109251.
- H+ + NADPH + 3-oxodecanoyl-acp → NADP + (R)-3-Hydroxydecanoyl-[acyl-carrier protein] in the cytosol. (3R)-3-Hydroxydecanoyl-[acyl-carrier-protein]:NADP+ oxidoreductase (EC 1.1.1.100), encoded by LR027880_1_312. KEGG R04534; MetaNetX MNXR94941.
- (R)-3-Hydroxydecanoyl-[acyl-carrier protein] ⇌ H2O + (2E)-Decenoyl-[acp] in the cytosol. (3R)-3-Hydroxybutanoyl-[acyl-carrier-protein] hydro-lyase (EC 2.3.1.85, 2.3.1.86), encoded by LR027880_1_312. KEGG R04535; MetaNetX MNXR94876.
- H+ + NADH + (2E)-Decenoyl-[acp] → NAD + Decanoyl-ACP in the cytosol. Decanoyl-[acyl-carrier protein]:malonyl-CoA C-acyltransferase(decarboxylating, oxoacyl- and enoyl-reducing) (EC 1.3.1.9), encoded by LR027880_1_310. KEGG R04961; MetaNetX MNXR109252.
- H+ + Decanoyl-ACP + Malonyl-acyl-carrierprotein- → CO2 + 3-oxododecanoyl-acp + ACP in the cytosol. Decanoyl-[acyl-carrier protein]:malonyl-[acyl-carrier-protein] C-acyltransferase (decarboxylating) (EC 2.3.1.179, 2.3.1.41), encoded by LR027880_1_312 or LR027880_1_313 or LR027880_1_316. KEGG R04963; MetaNetX MNXR109254.
- NADP + D-3-Hydroxydodecanoyl-[acp] ⇌ H+ + NADPH + 3-oxododecanoyl-acp in the cytosol. (3R)-3-Hydroxydodecanoyl-[acyl-carrier-protein]:NADP+ oxidoreductase (EC 1.1.1.100), encoded by LR027880_1_312. KEGG R04964; MetaNetX MNXR94942.
- H+ + Myristoyl-ACP + Malonyl-acyl-carrierprotein- → CO2 + 3-oxohexadecanoyl-acp + ACP in the cytosol. Tetradecanoyl-[acyl-carrier protein]:malonyl-[acyl-carrier-protein] C-acyltransferase (decarboxylating) (EC 2.3.1.179, 2.3.1.41), encoded by LR027880_1_312 or LR027880_1_313 or LR027880_1_316. KEGG R04968; MetaNetX MNXR109257.
- NADP + R-3-hydroxypalmitoyl-acyl-carrierprotein- ⇌ H+ + NADPH + 3-oxohexadecanoyl-acp in the cytosol. (3R)-3-Hydroxypalmitoyl-[acyl-carrier-protein]:NADP+ oxidoreductase (EC 1.1.1.100), encoded by LR027880_1_312. KEGG R04543; MetaNetX MNXR94946.
- H+ + Butyryl-ACP + Malonyl-acyl-carrierprotein- → CO2 + 3-Oxohexanoyl-[acp] + ACP in the cytosol. butyryl-[acyl-carrier protein]:malonyl-[acyl-carrier-protein] C-acyltransferase (decarboxylating) (EC 2.3.1.179, 2.3.1.41), encoded by LR027880_1_312 or LR027880_1_313 or LR027880_1_316. KEGG R04952; MetaNetX MNXR109245.
- NADP + D-3-Hydroxyhexanoyl-[acp] ⇌ H+ + NADPH + 3-Oxohexanoyl-[acp] in the cytosol. (3R)-3-Hydroxyhexanoyl-[acyl-carrier-protein]:NADP+ oxidoreductase (EC 1.1.1.100), encoded by LR027880_1_312. KEGG R04953; MetaNetX MNXR94952.
- H+ + Hexanoyl-ACP + Malonyl-acyl-carrierprotein- → CO2 + 3-oxooctanoyl-acp + ACP in the cytosol. hexanoyl-[acyl-carrier protein]:malonyl-[acyl-carrier-protein] C-acyltransferase (decarboxylating) (EC 2.3.1.179, 2.3.1.41), encoded by LR027880_1_312 or LR027880_1_313 or LR027880_1_316. KEGG R04957; MetaNetX MNXR109248.
- NADP + (R)-3-Hydroxyoctanoyl-[acyl-carrier protein] ⇌ H+ + NADPH + 3-oxooctanoyl-acp in the cytosol. (3R)-3-Hydroxyoctanoyl-[acyl-carrier-protein]:NADP+ oxidoreductase (EC 1.1.1.100), encoded by LR027880_1_312. KEGG R04536; MetaNetX MNXR94953.
- H+ + Malonyl-acyl-carrierprotein- + cis-dec-3-enoyl-[acyl-carrier protein] → CO2 + ACP + 3-oxo-cis-dodec-5-enoyl-[acyl-carrier protein] in the cytosol. 3-oxoacyl-[acyl-carrier-protein] synthase (n-C12:1) (EC 2.3.1.179, 2.3.1.41), encoded by LR027880_1_313.
- H+ + NADPH + 3-oxo-cis-dodec-5-enoyl-[acyl-carrier protein] ⇌ NADP + (R)-3-hydroxy-cis-dodec-5-enoyl-[acyl-carrier protein] in the cytosol. 3-oxoacyl-[acyl-carrier-protein] reductase (n-C12:1) (EC 1.1.1.100), encoded by LR027880_1_312.
- (R)-3-hydroxy-cis-dodec-5-enoyl-[acyl-carrier protein] → H2O + trans-3-cis-5-dodecenoyl-[acyl-carrier protein] in the cytosol. 3-hydroxyacyl-[acyl-carrier-protein] dehydratase (n-C12:1) (EC 4.2.1.59), no gene assigned.
- H+ + NADH + trans-3-cis-5-dodecenoyl-[acyl-carrier protein] ⇌ NAD + cis-dodec-5-enoyl-[acyl-carrier protein] in the cytosol. enoyl-[acyl-carrier-protein] reductase (NADH) (n-C12:1) (EC 1.3.1.9), encoded by LR027880_1_310.
- H+ + Malonyl-acyl-carrierprotein- + cis-dodec-5-enoyl-[acyl-carrier protein] → CO2 + ACP + 3-oxo-cis-myristol-7-eoyl-[acyl-carrier protein] in the cytosol. 3-oxoacyl-[acyl-carrier-protein] synthase (n-C14:1) (EC 2.3.1.179, 2.3.1.41), encoded by LR027880_1_313.
- H+ + NADPH + 3-oxo-cis-myristol-7-eoyl-[acyl-carrier protein] ⇌ NADP + (R)-3-hydroxy-cis-myristol-7-eoyl-[acyl-carrier protein] in the cytosol. 3-oxoacyl-[acyl-carrier-protein] reductase (n-C14:1) (EC 1.1.1.100), encoded by LR027880_1_312.
- (R)-3-hydroxy-cis-myristol-7-eoyl-[acyl-carrier protein] → H2O + trans-3-cis-7-myristoleoyl-[acyl-carrier protein] in the cytosol. 3-hydroxyacyl-[acyl-carrier-protein] dehydratase (n-C14:1) (EC 4.2.1.59), no gene assigned.
- H+ + NADH + trans-3-cis-7-myristoleoyl-[acyl-carrier protein] ⇌ NAD + Tetradecenoyl-ACP in the cytosol. enoyl-[acyl-carrier-protein] reductase (NADH) (n-C14:1) (EC 1.3.1.9), encoded by LR027880_1_310.
- H+ + Malonyl-acyl-carrierprotein- + Tetradecenoyl-ACP → CO2 + ACP + 3-oxo-cis-palm-9-eoyl-[acyl-carrier protein] in the cytosol. 3-oxoacyl-[acyl-carrier-protein] synthase (n-C16:1) (EC 2.3.1.179, 2.3.1.41), encoded by LR027880_1_313.
- H+ + NADPH + 3-oxo-cis-palm-9-eoyl-[acyl-carrier protein] ⇌ NADP + (R)-3-hydroxy-cis-palm-9-eoyl-[acyl-carrier protein] in the cytosol. 3-oxoacyl-[acyl-carrier-protein] reductase (n-C16:1) (EC 1.1.1.100), encoded by LR027880_1_312.
- (R)-3-hydroxy-cis-palm-9-eoyl-[acyl-carrier protein] → H2O + trans-3-cis-9-palmitoleoyl-[acyl-carrier protein] in the cytosol. 3-hydroxyacyl-[acyl-carrier-protein] dehydratase (n-C16:1) (EC 4.2.1.59), no gene assigned.
- H+ + NADH + trans-3-cis-9-palmitoleoyl-[acyl-carrier protein] ⇌ NAD + Hexadecenoyl-ACP in the cytosol. enoyl-[acyl-carrier-protein] reductase (NADH) (n-C16:1) (EC 1.3.1.9), encoded by LR027880_1_310.
- H+ + Malonyl-acyl-carrierprotein- + Hexadecenoyl-ACP → CO2 + ACP + 3-oxo-cis-vacc-11-enoyl-[acyl-carrier protein] in the cytosol. 3-oxoacyl-[acyl-carrier-protein] synthase (n-C18:1) (EC 2.3.1.179, 2.3.1.41), encoded by LR027880_1_313.
- H+ + NADPH + 3-oxo-cis-vacc-11-enoyl-[acyl-carrier protein] ⇌ NADP + (R)-3-hydroxy-cis-vacc-11-enoyl-[acyl-carrier protein] in the cytosol. 3-oxoacyl-[acyl-carrier-protein] reductase (n-C18:1) (EC 1.1.1.100), encoded by LR027880_1_312.
- (R)-3-hydroxy-cis-vacc-11-enoyl-[acyl-carrier protein] → H2O + trans-3-cis-11-vacceoyl-[acyl-carrier protein] in the cytosol. 3-hydroxyacyl-[acyl-carrier-protein] dehydratase (n-C18:1) (EC 4.2.1.59), no gene assigned.
- H+ + NADH + trans-3-cis-11-vacceoyl-[acyl-carrier protein] ⇌ NAD + Octadecenoyl-ACP in the cytosol. enoyl-[acyl-carrier-protein] reductase (NADH) (n-C18:1) (EC 1.3.1.9), encoded by LR027880_1_310.
- H+ + Malonyl-acyl-carrierprotein- + Palmitoyl-ACP → CO2 + ACP + 3-Oxooctadecanoyl-[acyl-carrier protein] in the cytosol. 3-oxoacyl-[acyl-carrier-protein] synthase (n-C18:0) (EC 2.3.1.179, 2.3.1.41), encoded by LR027880_1_313.
- H+ + NADPH + 3-Oxooctadecanoyl-[acyl-carrier protein] ⇌ NADP + R-3-Hydroxyoctadecanoyl-acyl-carrierprotein- in the cytosol. 3-oxoacyl-[acyl-carrier-protein] reductase (n-C18:0) (EC 1.1.1.100), encoded by LR027880_1_312.
- R-3-Hydroxyoctadecanoyl-acyl-carrierprotein- → H2O + trans-octadec-2-enoyl-[acyl-carrier protein] in the cytosol. 3-hydroxyacyl-[acyl-carrier-protein] dehydratase (n-C18:0) (EC 4.2.1.59), no gene assigned. KEGG R07764; MetaNetX MNXR94883.
- 12 H+ + 8 NADPH + 4 Malonyl-acyl-carrierprotein- + Iso-C6:0 ACP → 4 H2O + 4 CO2 + 8 NADP + 4 ACP + Iso-C14:0 ACP in the cytosol. b-ketoacyl synthetase (Iso-C14:0) (EC 2.3.1.179, 2.3.1.41), encoded by LR027880_1_313.
- 12 H+ + 8 NADPH + 4 Malonyl-acyl-carrierprotein- + Iso-C7:0 ACP → 4 H2O + 4 CO2 + 8 NADP + 4 ACP + iso-C15:0 ACP in the cytosol. b-ketoacyl synthetase (Iso-C15:0) (EC 2.3.1.179, 2.3.1.41), encoded by LR027880_1_313.
- 15 H+ + 10 NADPH + 5 Malonyl-acyl-carrierprotein- + Fatty Acid (n-C5:0 ACP) → 5 H2O + 5 CO2 + 10 NADP + 5 ACP + pentadecanoyl-ACP (n-C15:0ACP) in the cytosol. b-ketoacyl synthetase (C15:0) (EC 2.3.1.179, 2.3.1.41), encoded by LR027880_1_313.
- 15 H+ + 10 NADPH + 5 Malonyl-acyl-carrierprotein- + Iso-C6:0 ACP → 5 H2O + 5 CO2 + 10 NADP + 5 ACP + Iso-C16:0 ACP in the cytosol. b-ketoacyl synthetase (Iso-C16:0) (EC 2.3.1.179, 2.3.1.41), encoded by LR027880_1_313.
- 18 H+ + 12 NADPH + 6 Malonyl-acyl-carrierprotein- + Fatty Acid (n-C5:0 ACP) → 6 H2O + 6 CO2 + 12 NADP + 6 ACP + heptadecanoyl-ACP (n-C17:0ACP) in the cytosol. b-ketoacyl synthetase (C17:0) (EC 2.3.1.179, 2.3.1.41), encoded by LR027880_1_313.
- (R)-3-Hydroxybutanoyl-[acyl-carrier protein] → H2O + But-2-enoyl-[acyl-carrier protein] in the cytosol. (3R)-3-Hydroxybutanoyl-[acyl-carrier-protein] hydro-lyase (EC 4.2.1.59), no gene assigned. KEGG R04428; MetaNetX MNXR94886.
- H+ + NADH + But-2-enoyl-[acyl-carrier protein] → NAD + Butyryl-ACP in the cytosol. Butyryl-[acyl-carrier protein]:malonyl-CoA C-acyltransferase(decarboxylating, oxoacyl- and enoyl-reducing) (EC 1.3.1.9), encoded by LR027880_1_310. KEGG R04429; MetaNetX MNXR108883.
- (R)-3-Hydroxyacyl-[acyl-carrier protein] ⇌ H2O + But-2-enoyl-[acyl-carrier protein] in the cytosol. 3-hydroxyacyl-[acyl-carrier-protein] dehydratase (n-C4:0) (EC 4.2.1.59), no gene assigned.
- D-3-Hydroxyhexanoyl-[acp] ⇌ H2O + (2E)-Hexenoyl-[acp] in the cytosol. (3R)-3-Hydroxybutanoyl-[acyl-carrier-protein] hydro-lyase (EC 2.3.1.85, 2.3.1.86), encoded by LR027880_1_312. KEGG R04954; MetaNetX MNXR94887.
- H+ + NADH + (2E)-Hexenoyl-[acp] → NAD + Hexanoyl-ACP in the cytosol. Hexanoyl-[acyl-carrier protein]:malonyl-CoA C-acyltransferase(decarboxylating, oxoacyl- and enoyl-reducing) (EC 1.3.1.9), encoded by LR027880_1_310. KEGG R04955; MetaNetX MNXR109246.
- R-3-hydroxypalmitoyl-acyl-carrierprotein- ⇌ H2O + (2E)-Hexadecenoyl-[acp] in the cytosol. (3R)-3-Hydroxypalmitoyl-[acyl-carrier-protein] hydro-lyase (EC 2.3.1.85, 2.3.1.86), encoded by LR027880_1_312. KEGG R04544; MetaNetX MNXR94881.
- H+ + NADH + (2E)-Hexadecenoyl-[acp] → NAD + hexadecanoyl-acp in the cytosol. Hexadecanoyl-[acyl-carrier protein]:malonyl-CoA C-acyltransferase(decarboxylating, oxoacyl- and enoyl-reducing) (EC 1.3.1.9), encoded by LR027880_1_310. KEGG R04969; MetaNetX MNXR109258.
- H+ + NADH + (2E)-Hexadecenoyl-[acp] → NAD + Palmitoyl-ACP in the cytosol. trans hexadecenoyl-[acp] reductase (EC 1.3.1.9), encoded by LR027880_1_310.
- (R)-3-Hydroxyoctanoyl-[acyl-carrier protein] → H2O + (2E)-Octenoyl-[acp] in the cytosol. (3R)-3-Hydroxybutanoyl-[acyl-carrier-protein] hydro-lyase (EC 2.3.1.85, 2.3.1.86), encoded by LR027880_1_312. KEGG R04537; MetaNetX MNXR94888.
- H+ + NADH + (2E)-Octenoyl-[acp] → NAD + Octanoyl-ACP in the cytosol. Octanoyl-[acyl-carrier protein]:malonyl-CoA C-acyltransferase(decarboxylating, oxoacyl- and enoyl-reducing) (EC 1.3.1.9), encoded by LR027880_1_310. KEGG R04958; MetaNetX MNXR109249.
- HMA ⇌ H2O + (2E)-Tetradecenoyl-[acp] in the cytosol. (3R)-3-Hydroxypalmitoyl-[acyl-carrier-protein] hydro-lyase (EC 2.3.1.85, 2.3.1.86), encoded by LR027880_1_312. KEGG R04568; MetaNetX MNXR94879.
- H+ + NADH + (2E)-Tetradecenoyl-[acp] → NAD + Myristoyl-ACP in the cytosol. Tetradecanoyl-[acyl-carrier protein]:malonyl-CoA C-acyltransferase(decarboxylating, oxoacyl- and enoyl-reducing) (EC 1.3.1.9), encoded by LR027880_1_310. KEGG R04966; MetaNetX MNXR109255.
- H+ + NADPH + 4-methyl-3-oxo-hexanoyl-ACP ⇌ NADP + 4-methyl-3-hydroxy-hexanoyl-ACP in the cytosol. 4-methyl-3-oxo-hexanoyl-ACP:NADP+ oxidoreductase (EC 1.1.1.100), encoded by LR027880_1_312.
- H+ + NADPH + 6-methyl-3-oxo-octanoyl-ACP ⇌ NADP + 6-methyl-3-hydroxy-octanoyl-ACP in the cytosol. 6-methyl-3-oxo-octanoyl-ACP:NADP+ oxidoreductase (EC 1.1.1.100), encoded by LR027880_1_312.
- H+ + NADPH + 8-methyl-3-oxo-decanoyl-ACP ⇌ NADP + 8-methyl-3-hydroxy-decanoyl-ACP in the cytosol. 8-methyl-3-oxo-decanoyl-ACP:NADP+ oxidoreductase (EC 1.1.1.100), encoded by LR027880_1_312.
- H+ + NADPH + 10-methyl-3-oxo-dodecanoyl-ACP ⇌ NADP + 10-methyl-3-hydroxy-dodecanoyl-ACP in the cytosol. 10-methyl-3-oxo-dodecanoyl-ACP:NADP+ oxidoreductase (EC 1.1.1.100), encoded by LR027880_1_312.
- H+ + NADPH + 12-methyl-3-oxo-tetra-decanoyl-ACP ⇌ NADP + 12-methyl-3-hydroxy-tetra-decanoyl-ACP in the cytosol. 12-methyl-3-oxo-tetra-decanoyl-ACP:NADP+ oxidoreductase (EC 1.1.1.100), encoded by LR027880_1_312.
- H+ + NADPH + 14-methyl-3-oxo-hexa-decanoyl-ACP ⇌ NADP + 14-methyl-3-hydroxy-hexa-decanoyl-ACP in the cytosol. 14-methyl-3-oxo-hexa-decanoyl-ACP:NADP+ oxidoreductase (EC 1.1.1.100), encoded by LR027880_1_312.
- H+ + NADPH + 5-methyl-3-oxo-hexanoyl-ACP ⇌ NADP + 5-methyl-3-hydroxy-hexanoyl-ACP in the cytosol. 5-methyl-3-oxo-hexanoyl-ACP:NADP+ oxidoreductase (EC 1.1.1.100), encoded by LR027880_1_312.
- H+ + NADPH + 7-methyl-3-oxo-octanoyl-ACP ⇌ NADP + 7-methyl-3-hydroxy-octanoyl-ACP in the cytosol. 7-methyl-3-oxo-octanoyl-ACP:NADP+ oxidoreductase (EC 1.1.1.100), encoded by LR027880_1_312.
- H+ + NADPH + 9-methyl-3-oxo-decanoyl-ACP ⇌ NADP + 9-methyl-3-hydroxy-decanoyl-ACP in the cytosol. 9-methyl-3-oxo-decanoyl-ACP:NADP+ oxidoreductase (EC 1.1.1.100), encoded by LR027880_1_312.
- H+ + NADPH + 11-methyl-3-oxo-dodecanoyl-ACP ⇌ NADP + 11-methyl-3-hydroxy-dodecanoyl-ACP in the cytosol. 11-methyl-3-oxo-dodecanoyl-ACP:NADP+ oxidoreductase (EC 1.1.1.100), encoded by LR027880_1_312.
- H+ + NADPH + 13-methyl-3-oxo-tetra-decanoyl-ACP ⇌ NADP + 13-methyl-3-hydroxy-tetra-decanoyl-ACP in the cytosol. 13-methyl-3-oxo-tetra-decanoyl-ACP:NADP+ oxidoreductase (EC 1.1.1.100), encoded by LR027880_1_312.
- H+ + NADPH + 15-methyl-3-oxo-hexa-decanoyl-ACP ⇌ NADP + 15-methyl-3-hydroxy-hexa-decanoyl-ACP in the cytosol. 15-methyl-3-oxo-hexa-decanoyl-ACP:NADP+ oxidoreductase (EC 1.1.1.100), encoded by LR027880_1_312.
- H+ + NADPH + 4-methyl-3-oxo-pentanoyl-ACP ⇌ NADP + 4-methyl-3-hydroxy-pentanoyl-ACP in the cytosol. 4-methyl-3-oxo-pentanoyl-ACP:NADP+ oxidoreductase (EC 1.1.1.100), encoded by LR027880_1_312.
- H+ + NADPH + 6-methyl-3-oxo-heptanoyl-ACP ⇌ NADP + 6-methyl-3-hydroxy-heptanoyl-ACP in the cytosol. 6-methyl-3-oxo-heptanoyl-ACP:NADP+ oxidoreductase (EC 1.1.1.100), encoded by LR027880_1_312.
- H+ + NADPH + 8-methyl-3-oxo-nonanoyl-ACP ⇌ NADP + 8-methyl-3-hydroxy-nonanoyl-ACP in the cytosol. 8-methyl-3-oxo-nonanoyl-ACP:NADP+ oxidoreductase (EC 1.1.1.100), encoded by LR027880_1_312.
- H+ + NADPH + 10-methyl-3-oxo-undecanoyl-ACP ⇌ NADP + 10-methyl-3-hydroxy-undecanoyl-ACP in the cytosol. 10-methyl-3-oxo-undecanoyl-ACP:NADP+ oxidoreductase (EC 1.1.1.100), encoded by LR027880_1_312.
- H+ + NADPH + 12-methyl-3-oxo-tridecanoyl-ACP ⇌ NADP + 12-methyl-3-hydroxy-tridecanoyl-ACP in the cytosol. 12-methyl-3-oxo-tridecanoyl-ACP:NADP+ oxidoreductase (EC 1.1.1.100), encoded by LR027880_1_312.
- H+ + NADPH + 14-methyl-3-oxo-pentadecanoyl-ACP ⇌ NADP + 14-methyl-3-hydroxy-pentadecanoyl-ACP in the cytosol. 14-methyl-3-oxo-pentadecanoyl-ACP:NADP+ oxidoreductase (EC 1.1.1.100), encoded by LR027880_1_312.
- H+ + NADPH + 3-Oxooctodecanoyl-ACP ⇌ NADP + 3-Hydroxyoctodecanoyl-ACP in the cytosol. 3-Hydroxyoctodecanoyl-ACP:NADP+ oxidoreductase (EC 1.1.1.100), encoded by LR027880_1_312.
- H+ + NADH + trans-2,3-Dehydroacyl-[acyl-carrier protein] → NAD + Acyl-[acyl-carrier protein] in the cytosol. acyl-[acyl-carrier-protein]:NAD+ oxidoreductase (EC 1.3.1.9), encoded by LR027880_1_310. KEGG R01403; MetaNetX MNXR106970.
- R-3-hydroxypalmitoyl-acyl-carrierprotein- ⇌ H2O + 2-Hexadecenoyl-[acyl-carrier protein] in the cytosol. (3R)-3-Hydroxypalmitoyl-[acyl-carrier protein] hydro-lyase (EC 4.2.1.59), no gene assigned.
- H+ + NADH + (2E)-Octadecenoyl-[acp] → NAD + Stearoyl-[acyl-carrier protein] in the cytosol. rxn07579 (EC 1.3.1.9), encoded by LR027880_1_310. KEGG R07765; MetaNetX MNXR111353.
- 4 H+ + ATP + H2CO3 + Butyryl-CoA → Phosphate + ADP + Ethylmalonyl-CoA in the cytosol. butanoyl-CoA:carbon-dioxide ligase (ADP-forming) (EC 6.4.1.3), encoded by LR027880_1_2073. KEGG R08924; MetaNetX MNXR112415.